One subsystem of The Consensus Genome-Scale Metabolic Model of Yeast (hongzhonglu/digital_cell_course), a genome-scale metabolic model of Saccharomyces cerevisiae S288C: 344 reactions and 27 genes (part 3 of 3).

- H2O + phosphatidylethanolamine (1-18:1, 2-18:1) → H+ + oleate + 1-acylglycerophosphoethanolamine (18:1) in the lipid particle. PE phospholipase A2 (1-18:1, 2-18:1), lipid particle (EC 3.1.1.3), encoded by TGL4. PMID 22345606.
- Acyl-CoA + 1-acyl-sn-glycerol 3-phosphate ⇌ CoA + 1,2-diacyl-sn-glycerol 3-phosphate in the endoplasmic reticulum. acyl-CoA:sn-glycerol-3-phosphate 1-O-acyltransferase (EC 2.3.1.51), encoded by ICT1 or LOA1. KEGG R00851; MetaNetX MNXR106715. added after new annotation (PR #142)
- D-glyceraldehyde + H2O + NAD ⇌ 2 H+ + NADH + D-Glycerate in the cytoplasm. D-Glyceraldehyde:NAD+ oxidoreductase (EC 1.2.1.3), encoded by HFD1. KEGG R01752; MetaNetX MNXR100310. added after new annotation (PR #142)
- H2O + glycerol 2-phosphate(2-) → glycerol + phosphate in the cytoplasm. Glycerol-2-phosphate phosphohydrolase (EC 3.1.3.19), no gene assigned. KEGG R01043; MetaNetX MNXR99852. added after the Biolog update (PR #149); rhea:13105;glycerol 2-phosphate(2-)_P Source
- H2O + glycerol 1-phosphate → glycerol + phosphate in the cytoplasm. glycerol-1-phosphate phosphohydrolase, encoded by GPP1 or GPP2. KEGG R08658; MetaNetX MNXR112173. added after the Biolog update (PR #149); glycerol 1-phosphate_P Source
- phosphatidate (1-16:0, 2-16:1) + H2O → phosphate + diglyceride (1-16:0, 2-16:1) + 2 H+ in the vacuolar membrane. PA phosphatase (1-16:0, 2-16:1), vacuolar membrane (EC 3.1.3.4, 3.1.3.81), encoded by DPP1. PMID 22345606. model.S(1658,1044) curated (PR #222)
- H2O + phosphatidate (1-16:0, 2-18:1) → phosphate + diglyceride (1-16:0, 2-18:1) + 2 H+ in the vacuolar membrane. PA phosphatase (1-16:0, 2-18:1), vacuolar membrane (EC 3.1.3.4, 3.1.3.81), encoded by DPP1. PMID 22345606. model.S(1658,1045) curated (PR #222)
- H2O + phosphatidate (1-16:1, 2-16:1) → phosphate + diglyceride (1-16:1, 2-16:1) + 2 H+ in the vacuolar membrane. PA phosphatase (1-16:1, 2-16:1), vacuolar membrane (EC 3.1.3.4, 3.1.3.81), encoded by DPP1. PMID 22345606. model.S(1658,1046) curated (PR #222)
- H2O + phosphatidate (1-16:1, 2-18:1) → phosphate + diglyceride (1-16:1, 2-18:1) + 2 H+ in the vacuolar membrane. PA phosphatase (1-16:1, 2-18:1), vacuolar membrane (EC 3.1.3.4, 3.1.3.81), encoded by DPP1. PMID 22345606. model.S(1658,1047) curated (PR #222)
- H2O + phosphatidate (1-18:0, 2-16:1) → phosphate + diglyceride (1-18:0, 2-16:1) + 2 H+ in the vacuolar membrane. PA phosphatase (1-18:0, 2-16:1), vacuolar membrane (EC 3.1.3.4, 3.1.3.81), encoded by DPP1. PMID 22345606. model.S(1658,1048) curated (PR #222)
- H2O + phosphatidate (1-18:0, 2-18:1) → phosphate + diglyceride (1-18:0, 2-18:1) + 2 H+ in the vacuolar membrane. PA phosphatase (1-18:0, 2-18:1), vacuolar membrane (EC 3.1.3.4, 3.1.3.81), encoded by DPP1. PMID 22345606. model.S(1658,1049) curated (PR #222)
- H2O + phosphatidate (1-18:1, 2-16:1) → phosphate + diglyceride (1-18:1, 2-16:1) + 2 H+ in the vacuolar membrane. PA phosphatase (1-18:1, 2-16:1), vacuolar membrane (EC 3.1.3.4, 3.1.3.81), encoded by DPP1. PMID 22345606. model.S(1658,1050) curated (PR #222)
- H2O + phosphatidate (1-18:1, 2-18:1) → phosphate + diglyceride (1-18:1, 2-18:1) + 2 H+ in the vacuolar membrane. PA phosphatase (1-18:1, 2-18:1), vacuolar membrane (EC 3.1.3.4, 3.1.3.81), encoded by DPP1. PMID 22345606. model.S(1658,1051) curated (PR #222)
- phosphatidate (1-16:0, 2-16:1) + H2O → phosphate + diglyceride (1-16:0, 2-16:1) + 2 H+ in the Golgi membrane. PA phosphatase (1-16:0, 2-16:1), Golgi membrane (EC 3.1.3.-, 3.1.3.4), encoded by LPP1. PMID 22345606. model.S(1640,1052) curated (PR #222)
- H2O + phosphatidate (1-16:0, 2-18:1) → phosphate + diglyceride (1-16:0, 2-18:1) + 2 H+ in the Golgi membrane. PA phosphatase (1-16:0, 2-18:1), Golgi membrane (EC 3.1.3.-, 3.1.3.4), encoded by LPP1. PMID 22345606. model.S(1640,1053) curated (PR #222)
- H2O + phosphatidate (1-16:1, 2-16:1) → phosphate + diglyceride (1-16:1, 2-16:1) + 2 H+ in the Golgi membrane. PA phosphatase (1-16:1, 2-16:1), Golgi membrane (EC 3.1.3.-, 3.1.3.4), encoded by LPP1. PMID 22345606. model.S(1640,1054) curated (PR #222)
- H2O + phosphatidate (1-16:1, 2-18:1) → phosphate + diglyceride (1-16:1, 2-18:1) + 2 H+ in the Golgi membrane. PA phosphatase (1-16:1, 2-18:1), Golgi membrane (EC 3.1.3.-, 3.1.3.4), encoded by LPP1. PMID 22345606. model.S(1640,1055) curated (PR #222)
- H2O + phosphatidate (1-18:0, 2-16:1) → phosphate + diglyceride (1-18:0, 2-16:1) + 2 H+ in the Golgi membrane. PA phosphatase (1-18:0, 2-16:1), Golgi membrane (EC 3.1.3.-, 3.1.3.4), encoded by LPP1. PMID 22345606. model.S(1640,1056) curated (PR #222)
- H2O + phosphatidate (1-18:0, 2-18:1) → phosphate + diglyceride (1-18:0, 2-18:1) + 2 H+ in the Golgi membrane. PA phosphatase (1-18:0, 2-18:1), Golgi membrane (EC 3.1.3.-, 3.1.3.4), encoded by LPP1. PMID 22345606. model.S(1640,1057) curated (PR #222)
- H2O + phosphatidate (1-18:1, 2-16:1) → phosphate + diglyceride (1-18:1, 2-16:1) + 2 H+ in the Golgi membrane. PA phosphatase (1-18:1, 2-16:1), Golgi membrane (EC 3.1.3.-, 3.1.3.4), encoded by LPP1. PMID 22345606. model.S(1640,1058) curated (PR #222)
- H2O + phosphatidate (1-18:1, 2-18:1) → phosphate + diglyceride (1-18:1, 2-18:1) + 2 H+ in the Golgi membrane. PA phosphatase (1-18:1, 2-18:1), Golgi membrane (EC 3.1.3.-, 3.1.3.4), encoded by LPP1. PMID 22345606. model.S(1640,1059) curated (PR #222)
- palmitoyl-CoA + diglyceride (1-16:0, 2-16:1) → CoA + triglyceride (1-16:0, 2-16:1, 3-16:0) in the lipid particle. diacylglycerol acyltransferase (1-16:0, 2-16:1, 3-16:0), lipid particle (EC 2.3.1.20, 2.3.1.22), encoded by DGA1. PMID 22345606.
- triglyceride (1-16:0, 2-16:1, 3-16:0) + H2O → H+ + palmitate + diglyceride (1-16:0, 2-16:1) in the lipid particle. TAG lipase (1-16:0, 2-16:1, 3-16:0), lipid particle (EC 3.1.1.-, 3.1.1.3), encoded by LDH1 or TGL4 or TGL3 or TGL5 or ATG15. PMID 22345606.
- palmitoleoyl-CoA(4-) + diglyceride (1-16:0, 2-16:1) → CoA + triglyceride (1-16:0, 2-16:1, 3-16:1) in the lipid particle. diacylglycerol acyltransferase (1-16:0, 2-16:1, 3-16:1), lipid particle (EC 2.3.1.20, 2.3.1.22), encoded by DGA1. PMID 22345606.
- triglyceride (1-16:0, 2-16:1, 3-16:1) + H2O → H+ + palmitoleate + diglyceride (1-16:0, 2-16:1) in the lipid particle. TAG lipase (1-16:0, 2-16:1, 3-16:1), lipid particle (EC 3.1.1.-, 3.1.1.3), encoded by LDH1 or TGL4 or TGL3 or TGL5. PMID 22345606.
- stearoyl-CoA + diglyceride (1-16:0, 2-16:1) → CoA + triglyceride (1-16:0, 2-16:1, 3-18:0) in the lipid particle. diacylglycerol acyltransferase (1-16:0, 2-16:1, 3-18:0), lipid particle (EC 2.3.1.20, 2.3.1.22), encoded by DGA1. PMID 22345606.
- triglyceride (1-16:0, 2-16:1, 3-18:0) + H2O → H+ + stearate + diglyceride (1-16:0, 2-16:1) in the lipid particle. TAG lipase (1-16:0, 2-16:1, 3-18:0), lipid particle (EC 3.1.1.-, 3.1.1.3), encoded by LDH1 or TGL4 or TGL3 or TGL5. PMID 22345606.
- oleoyl-CoA + diglyceride (1-16:0, 2-16:1) → CoA + triglyceride (1-16:0, 2-16:1, 3-18:1) in the lipid particle. diacylglycerol acyltransferase (1-16:0, 2-16:1, 3-18:1), lipid particle (EC 2.3.1.20, 2.3.1.22), encoded by DGA1. PMID 22345606.
- triglyceride (1-16:0, 2-16:1, 3-18:1) + H2O → H+ + oleate + diglyceride (1-16:0, 2-16:1) in the lipid particle. TAG lipase (1-16:0, 2-16:1, 3-18:1), lipid particle (EC 3.1.1.-, 3.1.1.3), encoded by LDH1 or TGL4 or TGL3 or TGL5. PMID 22345606.
- diglyceride (1-16:0, 2-16:1) + H2O → H+ + palmitoleate + 1-monoglyceride (16:0) in the lipid particle. DAG lipase (1-16:0, 2-16:1), lipid particle (EC 3.1.1.3), encoded by TGL3. PMID 22345606.
- H2O + 1-monoglyceride (16:0) → H+ + palmitate + glycerol in the lipid particle. MAG lipase (1-16:0), lipid particle (EC 3.1.1.23), encoded by YJU3. PMID 22345606.
- palmitoyl-CoA + diglyceride (1-16:0, 2-18:1) → CoA + triglyceride (1-16:0, 2-18:1, 3-16:0) in the lipid particle. diacylglycerol acyltransferase (1-16:0, 2-18:1, 3-16:0), lipid particle (EC 2.3.1.20, 2.3.1.22), encoded by DGA1. PMID 22345606.
- triglyceride (1-16:0, 2-18:1, 3-16:0) + H2O → H+ + palmitate + diglyceride (1-16:0, 2-18:1) in the lipid particle. TAG lipase (1-16:0, 2-18:1, 3-16:0), lipid particle (EC 3.1.1.-, 3.1.1.3), encoded by LDH1 or TGL4 or TGL3 or TGL5. PMID 22345606.
- palmitoleoyl-CoA(4-) + diglyceride (1-16:0, 2-18:1) → CoA + triglyceride (1-16:0, 2-18:1, 3-16:1) in the lipid particle. diacylglycerol acyltransferase (1-16:0, 2-18:1, 3-16:1), lipid particle (EC 2.3.1.20, 2.3.1.22), encoded by DGA1. PMID 22345606.
- triglyceride (1-16:0, 2-18:1, 3-16:1) + H2O → H+ + palmitoleate + diglyceride (1-16:0, 2-18:1) in the lipid particle. TAG lipase (1-16:0, 2-18:1, 3-16:1), lipid particle (EC 3.1.1.-, 3.1.1.3), encoded by LDH1 or TGL4 or TGL3 or TGL5. PMID 22345606.
- stearoyl-CoA + diglyceride (1-16:0, 2-18:1) → CoA + triglyceride (1-16:0, 2-18:1, 3-18:0) in the lipid particle. diacylglycerol acyltransferase (1-16:0, 2-18:1, 3-18:0), lipid particle (EC 2.3.1.20, 2.3.1.22), encoded by DGA1. PMID 22345606.
- triglyceride (1-16:0, 2-18:1, 3-18:0) + H2O → H+ + stearate + diglyceride (1-16:0, 2-18:1) in the lipid particle. TAG lipase (1-16:0, 2-18:1, 3-18:0), lipid particle (EC 3.1.1.-, 3.1.1.3), encoded by LDH1 or TGL4 or TGL3 or TGL5. PMID 22345606.
- oleoyl-CoA + diglyceride (1-16:0, 2-18:1) → CoA + triglyceride (1-16:0, 2-18:1, 3-18:1) in the lipid particle. diacylglycerol acyltransferase (1-16:0, 2-18:1, 3-18:1), lipid particle (EC 2.3.1.20, 2.3.1.22), encoded by DGA1. PMID 22345606.
- triglyceride (1-16:0, 2-18:1, 3-18:1) + H2O → H+ + oleate + diglyceride (1-16:0, 2-18:1) in the lipid particle. TAG lipase (1-16:0, 2-18:1, 3-18:1), lipid particle (EC 3.1.1.-, 3.1.1.3), encoded by LDH1 or TGL4 or TGL3 or TGL5. PMID 22345606.
- diglyceride (1-16:0, 2-18:1) + H2O → H+ + oleate + 1-monoglyceride (16:0) in the lipid particle. DAG lipase (1-16:0, 2-18:1), lipid particle (EC 3.1.1.3), encoded by TGL3. PMID 22345606.
- palmitoyl-CoA + diglyceride (1-16:1, 2-16:1) → CoA + triglyceride (1-16:1, 2-16:1, 3-16:0) in the lipid particle. diacylglycerol acyltransferase (1-16:1, 2-16:1, 3-16:0), lipid particle (EC 2.3.1.20, 2.3.1.22), encoded by DGA1. PMID 22345606.
- triglyceride (1-16:1, 2-16:1, 3-16:0) + H2O → H+ + palmitate + diglyceride (1-16:1, 2-16:1) in the lipid particle. TAG lipase (1-16:1, 2-16:1, 3-16:0), lipid particle (EC 3.1.1.-, 3.1.1.3), encoded by LDH1 or TGL4 or TGL3 or TGL5. PMID 22345606.
- palmitoleoyl-CoA(4-) + diglyceride (1-16:1, 2-16:1) → CoA + triglyceride (1-16:1, 2-16:1, 3-16:1) in the lipid particle. diacylglycerol acyltransferase (1-16:1, 2-16:1, 3-16:1), lipid particle (EC 2.3.1.20, 2.3.1.22), encoded by DGA1. PMID 22345606.
- triglyceride (1-16:1, 2-16:1, 3-16:1) + H2O → H+ + palmitoleate + diglyceride (1-16:1, 2-16:1) in the lipid particle. TAG lipase (1-16:1, 2-16:1, 3-16:1), lipid particle (EC 3.1.1.-, 3.1.1.3), encoded by LDH1 or TGL4 or TGL3 or TGL5. PMID 22345606.
- stearoyl-CoA + diglyceride (1-16:1, 2-16:1) → CoA + triglyceride (1-16:1, 2-16:1, 3-18:0) in the lipid particle. diacylglycerol acyltransferase (1-16:1, 2-16:1, 3-18:0), lipid particle (EC 2.3.1.20, 2.3.1.22), encoded by DGA1. PMID 22345606.
- triglyceride (1-16:1, 2-16:1, 3-18:0) + H2O → H+ + stearate + diglyceride (1-16:1, 2-16:1) in the lipid particle. TAG lipase (1-16:1, 2-16:1, 3-18:0), lipid particle (EC 3.1.1.-, 3.1.1.3), encoded by LDH1 or TGL4 or TGL3 or TGL5. PMID 22345606.
- oleoyl-CoA + diglyceride (1-16:1, 2-16:1) → CoA + triglyceride (1-16:1, 2-16:1, 3-18:1) in the lipid particle. diacylglycerol acyltransferase (1-16:1, 2-16:1, 3-18:1), lipid particle (EC 2.3.1.20, 2.3.1.22), encoded by DGA1. PMID 22345606.
- triglyceride (1-16:1, 2-16:1, 3-18:1) + H2O → H+ + oleate + diglyceride (1-16:1, 2-16:1) in the lipid particle. TAG lipase (1-16:1, 2-16:1, 3-18:1), lipid particle (EC 3.1.1.-, 3.1.1.3), encoded by LDH1 or TGL4 or TGL3 or TGL5. PMID 22345606.
- diglyceride (1-16:1, 2-16:1) + H2O → H+ + palmitoleate + 1-monoglyceride (16:1) in the lipid particle. DAG lipase (1-16:1, 2-16:1), lipid particle (EC 3.1.1.3), encoded by ATG15 or TGL3. PMID 22345606.
- H2O + 1-monoglyceride (16:1) → H+ + palmitoleate + glycerol in the lipid particle. MAG lipase (1-16:1), lipid particle (EC 3.1.1.23), encoded by YJU3. PMID 22345606.
- palmitoyl-CoA + diglyceride (1-16:1, 2-18:1) → CoA + triglyceride (1-16:1, 2-18:1, 3-16:0) in the lipid particle. diacylglycerol acyltransferase (1-16:1, 2-18:1, 3-16:0), lipid particle (EC 2.3.1.20, 2.3.1.22), encoded by DGA1. PMID 22345606.
- triglyceride (1-16:1, 2-18:1, 3-16:0) + H2O → H+ + palmitate + diglyceride (1-16:1, 2-18:1) in the lipid particle. TAG lipase (1-16:1, 2-18:1, 3-16:0), lipid particle (EC 3.1.1.-, 3.1.1.3), encoded by LDH1 or TGL4 or TGL3 or TGL5. PMID 22345606.
- palmitoleoyl-CoA(4-) + diglyceride (1-16:1, 2-18:1) → CoA + triglyceride (1-16:1, 2-18:1, 3-16:1) in the lipid particle. diacylglycerol acyltransferase (1-16:1, 2-18:1, 3-16:1), lipid particle (EC 2.3.1.20, 2.3.1.22), encoded by DGA1. PMID 22345606.
- triglyceride (1-16:1, 2-18:1, 3-16:1) + H2O → H+ + palmitoleate + diglyceride (1-16:1, 2-18:1) in the lipid particle. TAG lipase (1-16:1, 2-18:1, 3-16:1), lipid particle (EC 3.1.1.-, 3.1.1.3), encoded by LDH1 or TGL4 or TGL3 or TGL5. PMID 22345606.
- stearoyl-CoA + diglyceride (1-16:1, 2-18:1) → CoA + triglyceride (1-16:1, 2-18:1, 3-18:0) in the lipid particle. diacylglycerol acyltransferase (1-16:1, 2-18:1, 3-18:0), lipid particle (EC 2.3.1.20, 2.3.1.22), encoded by DGA1. PMID 22345606.
- triglyceride (1-16:1, 2-18:1, 3-18:0) + H2O → H+ + stearate + diglyceride (1-16:1, 2-18:1) in the lipid particle. TAG lipase (1-16:1, 2-18:1, 3-18:0), lipid particle (EC 3.1.1.-, 3.1.1.3), encoded by LDH1 or TGL4 or TGL3 or TGL5. PMID 22345606.
- oleoyl-CoA + diglyceride (1-16:1, 2-18:1) → CoA + triglyceride (1-16:1, 2-18:1, 3-18:1) in the lipid particle. diacylglycerol acyltransferase (1-16:1, 2-18:1, 3-18:1), lipid particle (EC 2.3.1.20, 2.3.1.22), encoded by DGA1. PMID 22345606.
- triglyceride (1-16:1, 2-18:1, 3-18:1) + H2O → H+ + oleate + diglyceride (1-16:1, 2-18:1) in the lipid particle. TAG lipase (1-16:1, 2-18:1, 3-18:1), lipid particle (EC 3.1.1.-, 3.1.1.3), encoded by LDH1 or TGL4 or TGL3 or TGL5. PMID 22345606.
- diglyceride (1-16:1, 2-18:1) + H2O → H+ + oleate + 1-monoglyceride (16:1) in the lipid particle. DAG lipase (1-16:1, 2-18:1), lipid particle (EC 3.1.1.3), encoded by TGL3. PMID 22345606.
- palmitoyl-CoA + diglyceride (1-18:0, 2-16:1) → CoA + triglyceride (1-18:0, 2-16:1, 3-16:0) in the lipid particle. diacylglycerol acyltransferase (1-18:0, 2-16:1, 3-16:0), lipid particle (EC 2.3.1.20, 2.3.1.22), encoded by DGA1. PMID 22345606.
- triglyceride (1-18:0, 2-16:1, 3-16:0) + H2O → H+ + palmitate + diglyceride (1-18:0, 2-16:1) in the lipid particle. TAG lipase (1-18:0, 2-16:1, 3-16:0), lipid particle (EC 3.1.1.-, 3.1.1.3), encoded by LDH1 or TGL4 or TGL3 or TGL5. PMID 22345606.
- palmitoleoyl-CoA(4-) + diglyceride (1-18:0, 2-16:1) → CoA + triglyceride (1-18:0, 2-16:1, 3-16:1) in the lipid particle. diacylglycerol acyltransferase (1-18:0, 2-16:1, 3-16:1), lipid particle (EC 2.3.1.20, 2.3.1.22), encoded by DGA1. PMID 22345606.
- triglyceride (1-18:0, 2-16:1, 3-16:1) + H2O → H+ + palmitoleate + diglyceride (1-18:0, 2-16:1) in the lipid particle. TAG lipase (1-18:0, 2-16:1, 3-16:1), lipid particle (EC 3.1.1.-, 3.1.1.3), encoded by LDH1 or TGL4 or TGL3 or TGL5. PMID 22345606.
- stearoyl-CoA + diglyceride (1-18:0, 2-16:1) → CoA + triglyceride (1-18:0, 2-16:1, 3-18:0) in the lipid particle. diacylglycerol acyltransferase (1-18:0, 2-16:1, 3-18:0), lipid particle (EC 2.3.1.20, 2.3.1.22), encoded by DGA1. PMID 22345606.
- triglyceride (1-18:0, 2-16:1, 3-18:0) + H2O → H+ + stearate + diglyceride (1-18:0, 2-16:1) in the lipid particle. TAG lipase (1-18:0, 2-16:1, 3-18:0), lipid particle (EC 3.1.1.-, 3.1.1.3), encoded by LDH1 or TGL4 or TGL3 or TGL5. PMID 22345606.
- oleoyl-CoA + diglyceride (1-18:0, 2-16:1) → CoA + triglyceride (1-18:0, 2-16:1, 3-18:1) in the lipid particle. diacylglycerol acyltransferase (1-18:0, 2-16:1, 3-18:1), lipid particle (EC 2.3.1.20, 2.3.1.22), encoded by DGA1. PMID 22345606.
- triglyceride (1-18:0, 2-16:1, 3-18:1) + H2O → H+ + oleate + diglyceride (1-18:0, 2-16:1) in the lipid particle. TAG lipase (1-18:0, 2-16:1, 3-18:1), lipid particle (EC 3.1.1.-, 3.1.1.3), encoded by LDH1 or TGL4 or TGL3 or TGL5. PMID 22345606.
- diglyceride (1-18:0, 2-16:1) + H2O → H+ + palmitoleate + 1-monoglyceride (18:0) in the lipid particle. DAG lipase (1-18:0, 2-16:1), lipid particle (EC 3.1.1.3), encoded by TGL3. PMID 22345606.
- H2O + 1-monoglyceride (18:0) → H+ + stearate + glycerol in the lipid particle. MAG lipase (1-18:0), lipid particle (EC 3.1.1.23), encoded by YJU3. PMID 22345606.
- palmitoyl-CoA + diglyceride (1-18:0, 2-18:1) → CoA + triglyceride (1-18:0, 2-18:1, 3-16:0) in the lipid particle. diacylglycerol acyltransferase (1-18:0, 2-18:1, 3-16:0), lipid particle (EC 2.3.1.20, 2.3.1.22), encoded by DGA1. PMID 22345606.
- triglyceride (1-18:0, 2-18:1, 3-16:0) + H2O → H+ + palmitate + diglyceride (1-18:0, 2-18:1) in the lipid particle. TAG lipase (1-18:0, 2-18:1, 3-16:0), lipid particle (EC 3.1.1.-, 3.1.1.3), encoded by LDH1 or TGL4 or TGL3 or TGL5. PMID 22345606.
- palmitoleoyl-CoA(4-) + diglyceride (1-18:0, 2-18:1) → CoA + triglyceride (1-18:0, 2-18:1, 3-16:1) in the lipid particle. diacylglycerol acyltransferase (1-18:0, 2-18:1, 3-16:1), lipid particle (EC 2.3.1.20, 2.3.1.22), encoded by DGA1. PMID 22345606.
- triglyceride (1-18:0, 2-18:1, 3-16:1) + H2O → H+ + palmitoleate + diglyceride (1-18:0, 2-18:1) in the lipid particle. TAG lipase (1-18:0, 2-18:1, 3-16:1), lipid particle (EC 3.1.1.-, 3.1.1.3), encoded by LDH1 or TGL4 or TGL3 or TGL5. PMID 22345606.
- stearoyl-CoA + diglyceride (1-18:0, 2-18:1) → CoA + triglyceride (1-18:0, 2-18:1, 3-18:0) in the lipid particle. diacylglycerol acyltransferase (1-18:0, 2-18:1, 3-18:0), lipid particle (EC 2.3.1.20, 2.3.1.22), encoded by DGA1. PMID 22345606.
- triglyceride (1-18:0, 2-18:1, 3-18:0) + H2O → H+ + stearate + diglyceride (1-18:0, 2-18:1) in the lipid particle. TAG lipase (1-18:0, 2-18:1, 3-18:0), lipid particle (EC 3.1.1.-, 3.1.1.3), encoded by LDH1 or TGL4 or TGL3 or TGL5. PMID 22345606.
- oleoyl-CoA + diglyceride (1-18:0, 2-18:1) → CoA + triglyceride (1-18:0, 2-18:1, 3-18:1) in the lipid particle. diacylglycerol acyltransferase (1-18:0, 2-18:1, 3-18:1), lipid particle (EC 2.3.1.20, 2.3.1.22), encoded by DGA1. PMID 22345606.
- triglyceride (1-18:0, 2-18:1, 3-18:1) + H2O → H+ + oleate + diglyceride (1-18:0, 2-18:1) in the lipid particle. TAG lipase (1-18:0, 2-18:1, 3-18:1), lipid particle (EC 3.1.1.-, 3.1.1.3), encoded by LDH1 or TGL4 or TGL3 or TGL5. PMID 22345606.
- diglyceride (1-18:0, 2-18:1) + H2O → H+ + oleate + 1-monoglyceride (18:0) in the lipid particle. DAG lipase (1-18:0, 2-18:1), lipid particle (EC 3.1.1.3), encoded by TGL3. PMID 22345606.
- palmitoyl-CoA + diglyceride (1-18:1, 2-16:1) → CoA + triglyceride (1-18:1, 2-16:1, 3-16:0) in the lipid particle. diacylglycerol acyltransferase (1-18:1, 2-16:1, 3-16:0), lipid particle (EC 2.3.1.20, 2.3.1.22), encoded by DGA1. PMID 22345606.
- triglyceride (1-18:1, 2-16:1, 3-16:0) + H2O → H+ + palmitate + diglyceride (1-18:1, 2-16:1) in the lipid particle. TAG lipase (1-18:1, 2-16:1, 3-16:0), lipid particle (EC 3.1.1.-, 3.1.1.3), encoded by LDH1 or TGL4 or TGL3 or TGL5. PMID 22345606.
- palmitoleoyl-CoA(4-) + diglyceride (1-18:1, 2-16:1) → CoA + triglyceride (1-18:1, 2-16:1, 3-16:1) in the lipid particle. diacylglycerol acyltransferase (1-18:1, 2-16:1, 3-16:1), lipid particle (EC 2.3.1.20, 2.3.1.22), encoded by DGA1. PMID 22345606.
- triglyceride (1-18:1, 2-16:1, 3-16:1) + H2O → H+ + palmitoleate + diglyceride (1-18:1, 2-16:1) in the lipid particle. TAG lipase (1-18:1, 2-16:1, 3-16:1), lipid particle (EC 3.1.1.-, 3.1.1.3), encoded by LDH1 or TGL4 or TGL3 or TGL5. PMID 22345606.
- stearoyl-CoA + diglyceride (1-18:1, 2-16:1) → CoA + triglyceride (1-18:1, 2-16:1, 3-18:0) in the lipid particle. diacylglycerol acyltransferase (1-18:1, 2-16:1, 3-18:0), lipid particle (EC 2.3.1.20, 2.3.1.22), encoded by DGA1. PMID 22345606.
- triglyceride (1-18:1, 2-16:1, 3-18:0) + H2O → H+ + stearate + diglyceride (1-18:1, 2-16:1) in the lipid particle. TAG lipase (1-18:1, 2-16:1, 3-18:0), lipid particle (EC 3.1.1.-, 3.1.1.3), encoded by LDH1 or TGL4 or TGL3 or TGL5. PMID 22345606.
- oleoyl-CoA + diglyceride (1-18:1, 2-16:1) → CoA + triglyceride (1-18:1, 2-16:1, 3-18:1) in the lipid particle. diacylglycerol acyltransferase (1-18:1, 2-16:1, 3-18:1), lipid particle (EC 2.3.1.20, 2.3.1.22), encoded by DGA1. PMID 22345606.
- triglyceride (1-18:1, 2-16:1, 3-18:1) + H2O → H+ + oleate + diglyceride (1-18:1, 2-16:1) in the lipid particle. TAG lipase (1-18:1, 2-16:1, 3-18:1), lipid particle (EC 3.1.1.-, 3.1.1.3), encoded by LDH1 or TGL4 or TGL3 or TGL5. PMID 22345606.
- diglyceride (1-18:1, 2-16:1) + H2O → H+ + palmitoleate + 1-monoglyceride (18:1) in the lipid particle. DAG lipase (1-18:1, 2-16:1), lipid particle (EC 3.1.1.3), encoded by TGL3. PMID 22345606.
- H2O + 1-monoglyceride (18:1) → H+ + oleate + glycerol in the lipid particle. MAG lipase (1-18:1), lipid particle (EC 3.1.1.23), encoded by YJU3. PMID 22345606.
- palmitoyl-CoA + diglyceride (1-18:1, 2-18:1) → CoA + triglyceride (1-18:1, 2-18:1, 3-16:0) in the lipid particle. diacylglycerol acyltransferase (1-18:1, 2-18:1, 3-16:0), lipid particle (EC 2.3.1.20, 2.3.1.22), encoded by DGA1. PMID 22345606.
- triglyceride (1-18:1, 2-18:1, 3-16:0) + H2O → H+ + palmitate + diglyceride (1-18:1, 2-18:1) in the lipid particle. TAG lipase (1-18:1, 2-18:1, 3-16:0), lipid particle (EC 3.1.1.-, 3.1.1.3), encoded by LDH1 or TGL4 or TGL3 or TGL5. PMID 22345606.
- palmitoleoyl-CoA(4-) + diglyceride (1-18:1, 2-18:1) → CoA + triglyceride (1-18:1, 2-18:1, 3-16:1) in the lipid particle. diacylglycerol acyltransferase (1-18:1, 2-18:1, 3-16:1), lipid particle (EC 2.3.1.20, 2.3.1.22), encoded by DGA1. PMID 22345606.
- triglyceride (1-18:1, 2-18:1, 3-16:1) + H2O → H+ + palmitoleate + diglyceride (1-18:1, 2-18:1) in the lipid particle. TAG lipase (1-18:1, 2-18:1, 3-16:1), lipid particle (EC 3.1.1.-, 3.1.1.3), encoded by LDH1 or TGL4 or TGL3 or TGL5. PMID 22345606.
- stearoyl-CoA + diglyceride (1-18:1, 2-18:1) → CoA + triglyceride (1-18:1, 2-18:1, 3-18:0) in the lipid particle. diacylglycerol acyltransferase (1-18:1, 2-18:1, 3-18:0), lipid particle (EC 2.3.1.20, 2.3.1.22), encoded by DGA1. PMID 22345606.
- triglyceride (1-18:1, 2-18:1, 3-18:0) + H2O → H+ + stearate + diglyceride (1-18:1, 2-18:1) in the lipid particle. TAG lipase (1-18:1, 2-18:1, 3-18:0), lipid particle (EC 3.1.1.-, 3.1.1.3), encoded by LDH1 or TGL4 or TGL3 or TGL5. PMID 22345606.
- oleoyl-CoA + diglyceride (1-18:1, 2-18:1) → CoA + triglyceride (1-18:1, 2-18:1, 3-18:1) in the lipid particle. diacylglycerol acyltransferase (1-18:1, 2-18:1, 3-18:1), lipid particle (EC 2.3.1.20, 2.3.1.22), encoded by DGA1. PMID 22345606.
- triglyceride (1-18:1, 2-18:1, 3-18:1) + H2O → H+ + oleate + diglyceride (1-18:1, 2-18:1) in the lipid particle. TAG lipase (1-18:1, 2-18:1, 3-18:1), lipid particle (EC 3.1.1.-, 3.1.1.3), encoded by LDH1 or TGL4 or TGL3 or TGL5. PMID 22345606.
- diglyceride (1-18:1, 2-18:1) + H2O → H+ + oleate + 1-monoglyceride (18:1) in the lipid particle. DAG lipase (1-18:1, 2-18:1), lipid particle (EC 3.1.1.3), encoded by TGL3. PMID 22345606.
- H2O + 1,2-diacylglycerol 3-diphosphate (1-16:0, 2-16:1) → phosphatidate (1-16:0, 2-16:1) + phosphate + 2 H+ in the vacuolar membrane. DGPP phosphatase (1-16:0, 2-16:1), vacuolar membrane (EC 3.1.3.4, 3.1.3.81), encoded by DPP1. PMID 22345606. model.S(1658,1898) curated (PR #222)
- phosphatidate (1-16:0, 2-16:1) + H+ + ATP ⇌ ADP + 1,2-diacylglycerol 3-diphosphate (1-16:0, 2-16:1) in the vacuolar membrane. PA kinase (1-16:0, 2-16:1), vacuolar membrane, no gene assigned. model.S(1658,2942) curated (PR #222)
- H2O + 1,2-diacylglycerol 3-diphosphate (1-16:1, 2-16:1) → phosphate + phosphatidate (1-16:1, 2-16:1) + 2 H+ in the vacuolar membrane. DGPP phosphatase (1-16:1, 2-16:1), vacuolar membrane (EC 3.1.3.4, 3.1.3.81), encoded by DPP1. PMID 22345606. model.S(1658,1899) curated (PR #222)
- phosphatidate (1-16:1, 2-16:1) + H+ + ATP ⇌ ADP + 1,2-diacylglycerol 3-diphosphate (1-16:1, 2-16:1) in the vacuolar membrane. PA kinase (1-16:1, 2-16:1), vacuolar membrane, no gene assigned. model.S(1658,2943) curated (PR #222)
- H2O + 1,2-diacylglycerol 3-diphosphate (1-18:0, 2-16:1) → phosphate + phosphatidate (1-18:0, 2-16:1) + 2 H+ in the vacuolar membrane. DGPP phosphatase (1-18:0, 2-16:1), vacuolar membrane (EC 3.1.3.4, 3.1.3.81), encoded by DPP1. PMID 22345606. model.S(1658,1900) curated (PR #222)
- phosphatidate (1-18:0, 2-16:1) + H+ + ATP ⇌ ADP + 1,2-diacylglycerol 3-diphosphate (1-18:0, 2-16:1) in the vacuolar membrane. PA kinase (1-18:0, 2-16:1), vacuolar membrane, no gene assigned. model.S(1658,2944) curated (PR #222)
- H2O + 1,2-diacylglycerol 3-diphosphate (1-18:1, 2-16:1) → phosphate + phosphatidate (1-18:1, 2-16:1) + 2 H+ in the vacuolar membrane. DGPP phosphatase (1-18:1, 2-16:1), vacuolar membrane (EC 3.1.3.4, 3.1.3.81), encoded by DPP1. PMID 22345606. model.S(1658,1901) curated (PR #222)
- phosphatidate (1-18:1, 2-16:1) + H+ + ATP ⇌ ADP + 1,2-diacylglycerol 3-diphosphate (1-18:1, 2-16:1) in the vacuolar membrane. PA kinase (1-18:1, 2-16:1), vacuolar membrane, no gene assigned. model.S(1658,2945) curated (PR #222)
- H2O + 1,2-diacylglycerol 3-diphosphate (1-16:0, 2-18:1) → phosphate + phosphatidate (1-16:0, 2-18:1) + 2 H+ in the vacuolar membrane. DGPP phosphatase (1-16:0, 2-18:1), vacuolar membrane (EC 3.1.3.4, 3.1.3.81), encoded by DPP1. PMID 22345606. model.S(1658,1902) curated (PR #222)
- phosphatidate (1-16:0, 2-18:1) + H+ + ATP ⇌ ADP + 1,2-diacylglycerol 3-diphosphate (1-16:0, 2-18:1) in the vacuolar membrane. PA kinase (1-16:0, 2-18:1), vacuolar membrane, no gene assigned. model.S(1658,2946) curated (PR #222)
- H2O + 1,2-diacylglycerol 3-diphosphate (1-16:1, 2-18:1) → phosphate + phosphatidate (1-16:1, 2-18:1) + 2 H+ in the vacuolar membrane. DGPP phosphatase (1-16:1, 2-18:1), vacuolar membrane (EC 3.1.3.4, 3.1.3.81), encoded by DPP1. PMID 22345606. model.S(1658,1903) curated (PR #222)
- phosphatidate (1-16:1, 2-18:1) + H+ + ATP ⇌ ADP + 1,2-diacylglycerol 3-diphosphate (1-16:1, 2-18:1) in the vacuolar membrane. PA kinase (1-16:1, 2-18:1), vacuolar membrane, no gene assigned. model.S(1658,2947) curated (PR #222)
- H2O + 1,2-diacylglycerol 3-diphosphate (1-18:0, 2-18:1) → phosphate + phosphatidate (1-18:0, 2-18:1) + 2 H+ in the vacuolar membrane. DGPP phosphatase (1-18:0, 2-18:1), vacuolar membrane (EC 3.1.3.4, 3.1.3.81), encoded by DPP1. PMID 22345606. model.S(1658,1904) curated (PR #222)
- phosphatidate (1-18:0, 2-18:1) + H+ + ATP ⇌ ADP + 1,2-diacylglycerol 3-diphosphate (1-18:0, 2-18:1) in the vacuolar membrane. PA kinase (1-18:0, 2-18:1), vacuolar membrane, no gene assigned. model.S(1658,2948) curated (PR #222)
- H2O + 1,2-diacylglycerol 3-diphosphate (1-18:1, 2-18:1) → phosphate + phosphatidate (1-18:1, 2-18:1) + 2 H+ in the vacuolar membrane. DGPP phosphatase (1-18:1, 2-18:1), vacuolar membrane (EC 3.1.3.4, 3.1.3.81), encoded by DPP1. PMID 22345606. model.S(1658,1905) curated (PR #222)
- phosphatidate (1-18:1, 2-18:1) + H+ + ATP ⇌ ADP + 1,2-diacylglycerol 3-diphosphate (1-18:1, 2-18:1) in the vacuolar membrane. PA kinase (1-18:1, 2-18:1), vacuolar membrane, no gene assigned. model.S(1658,2949) curated (PR #222)
- H2O + 1,2-diacylglycerol 3-diphosphate (1-16:0, 2-16:1) → phosphatidate (1-16:0, 2-16:1) + phosphate + 2 H+ in the Golgi membrane. DGPP phosphatase (1-16:0, 2-16:1), Golgi membrane (EC 3.1.3.-, 3.1.3.4), encoded by LPP1. PMID 22345606. model.S(1640,1906) curated (PR #222)
- phosphatidate (1-16:0, 2-16:1) + H+ + ATP ⇌ ADP + 1,2-diacylglycerol 3-diphosphate (1-16:0, 2-16:1) in the Golgi membrane. PA kinase (1-16:0, 2-16:1), Golgi membrane, no gene assigned. model.S(1640,2934) curated (PR #222)
- H2O + 1,2-diacylglycerol 3-diphosphate (1-16:1, 2-16:1) → phosphate + phosphatidate (1-16:1, 2-16:1) + 2 H+ in the Golgi membrane. DGPP phosphatase (1-16:1, 2-16:1), Golgi membrane (EC 3.1.3.-, 3.1.3.4), encoded by LPP1. PMID 22345606. model.S(1640,1907) curated (PR #222)
- phosphatidate (1-16:1, 2-16:1) + H+ + ATP ⇌ ADP + 1,2-diacylglycerol 3-diphosphate (1-16:1, 2-16:1) in the Golgi membrane. PA kinase (1-16:1, 2-16:1), Golgi membrane, no gene assigned. model.S(1640,2935) curated (PR #222)
- H2O + 1,2-diacylglycerol 3-diphosphate (1-18:0, 2-16:1) → phosphate + phosphatidate (1-18:0, 2-16:1) + 2 H+ in the Golgi membrane. DGPP phosphatase (1-18:0, 2-16:1), Golgi membrane (EC 3.1.3.-, 3.1.3.4), encoded by LPP1. PMID 22345606. model.S(1640,1908) curated (PR #222)
- phosphatidate (1-18:0, 2-16:1) + H+ + ATP ⇌ ADP + 1,2-diacylglycerol 3-diphosphate (1-18:0, 2-16:1) in the Golgi membrane. PA kinase (1-18:0, 2-16:1), Golgi membrane, no gene assigned. model.S(1640,2936) curated (PR #222)
- H2O + 1,2-diacylglycerol 3-diphosphate (1-18:1, 2-16:1) → phosphate + phosphatidate (1-18:1, 2-16:1) + 2 H+ in the Golgi membrane. DGPP phosphatase (1-18:1, 2-16:1), Golgi membrane (EC 3.1.3.-, 3.1.3.4), encoded by LPP1. PMID 22345606. model.S(1640,1909) curated (PR #222)
- phosphatidate (1-18:1, 2-16:1) + H+ + ATP ⇌ ADP + 1,2-diacylglycerol 3-diphosphate (1-18:1, 2-16:1) in the Golgi membrane. PA kinase (1-18:1, 2-16:1), Golgi membrane, no gene assigned. model.S(1640,2937) curated (PR #222)
- H2O + 1,2-diacylglycerol 3-diphosphate (1-16:0, 2-18:1) → phosphate + phosphatidate (1-16:0, 2-18:1) + 2 H+ in the Golgi membrane. DGPP phosphatase (1-16:0, 2-18:1), Golgi membrane (EC 3.1.3.-, 3.1.3.4), encoded by LPP1. PMID 22345606. model.S(1640,1910) curated (PR #222)
- phosphatidate (1-16:0, 2-18:1) + H+ + ATP ⇌ ADP + 1,2-diacylglycerol 3-diphosphate (1-16:0, 2-18:1) in the Golgi membrane. PA kinase (1-16:0, 2-18:1), Golgi membrane, no gene assigned. model.S(1640,2938) curated (PR #222)
- H2O + 1,2-diacylglycerol 3-diphosphate (1-16:1, 2-18:1) → phosphate + phosphatidate (1-16:1, 2-18:1) + 2 H+ in the Golgi membrane. DGPP phosphatase (1-16:1, 2-18:1), Golgi membrane (EC 3.1.3.-, 3.1.3.4), encoded by LPP1. PMID 22345606. model.S(1640,1911) curated (PR #222)
- phosphatidate (1-16:1, 2-18:1) + H+ + ATP ⇌ ADP + 1,2-diacylglycerol 3-diphosphate (1-16:1, 2-18:1) in the Golgi membrane. PA kinase (1-16:1, 2-18:1), Golgi membrane, no gene assigned. model.S(1640,2939) curated (PR #222)
- H2O + 1,2-diacylglycerol 3-diphosphate (1-18:0, 2-18:1) → phosphate + phosphatidate (1-18:0, 2-18:1) + 2 H+ in the Golgi membrane. DGPP phosphatase (1-18:0, 2-18:1), Golgi membrane (EC 3.1.3.-, 3.1.3.4), encoded by LPP1. PMID 22345606. model.S(1640,1912) curated (PR #222)
- phosphatidate (1-18:0, 2-18:1) + H+ + ATP ⇌ ADP + 1,2-diacylglycerol 3-diphosphate (1-18:0, 2-18:1) in the Golgi membrane. PA kinase (1-18:0, 2-18:1), Golgi membrane, no gene assigned. model.S(1640,2940) curated (PR #222)
- H2O + 1,2-diacylglycerol 3-diphosphate (1-18:1, 2-18:1) → phosphate + phosphatidate (1-18:1, 2-18:1) + 2 H+ in the Golgi membrane. DGPP phosphatase (1-18:1, 2-18:1), Golgi membrane (EC 3.1.3.-, 3.1.3.4), encoded by LPP1. PMID 22345606. model.S(1640,1913) curated (PR #222)
- phosphatidate (1-18:1, 2-18:1) + H+ + ATP ⇌ ADP + 1,2-diacylglycerol 3-diphosphate (1-18:1, 2-18:1) in the Golgi membrane. PA kinase (1-18:1, 2-18:1), Golgi membrane, no gene assigned. model.S(1640,2941) curated (PR #222)

Subsystem: Glycerolipid metabolism